testExtractMetModel (opencobra/cobratoolbox), a genome-scale metabolic model of Homo sapiens: subsystems with one or two reactions (part 4 of 4)

Galactose metabolism
- ATP + D-Galactose → ADP + proton + (2R,3R,4S,5R,6R)-3,4,5-trihydroxy-6-(hydroxymethyl)oxan-2-yl phosphate in the cytosol. galactokinase (EC 2.7.1.6), encoded by (GALK1) or (GALK2) or (GALK2). PMID 4371022. INVALID ECO TERM: IFH
- ATP + D-tagatose → ADP + proton + D-Tagatose 1-phosphate in the cytosol. ketohexokinase (D-tagatose) (EC 2.7.1.3), encoded by (KHK) or (KHK). PMID 2996495, 6284103, 6298387.

Glyoxylate and dicarboxylate metabolism
- ATP + D-glycerate → ADP + proton + D-Glycerate 2-phosphate in the cytosol. glycerate kinase (EC 2.7.1.31), no gene assigned. PMID 9038835.
- ATP + D-xylulose → ADP + proton + D-Xylulose 1-phosphate in the cytosol. ketohexokinase (D-xylulose) (EC 2.7.1.3), encoded by (KHK) or (KHK). PMID 2996495, 6284103, 6298387.

C5-branched dibasic acid metabolism
- Coenzyme A + ATP + itaconate(2-) ⇌ ADP + hydrogenphosphate + itaconyl-CoA(5-) in the mitochondrion. Itaconate--CoA ligase (ADP-forming), mitochondrial (EC 6.2.1.5), encoded by SUCLG1 and SUCLA2. PMID 13783048.
- Coenzyme A + ATP + Mesaconate ⇌ ADP + hydrogenphosphate + Mesaconyl-CoA in the mitochondrion. mesaconate--CoA ligase (ADP-forming), mitochondrial (EC 6.2.1.5), encoded by SUCLG1 and SUCLA2. PMID 13783048.

Methionine and cysteine metabolism
- Water + ATP + L-methionine → hydrogenphosphate + S-Adenosyl-L-methionine + Diphosphate in the cytosol. methionine adenosyltransferase (EC 2.5.1.6), encoded by (MAT1A) or (MAT2B and MAT2A) or (MAT2B and MAT2A).

Phenylalanine metabolism
- ATP + Coenzyme A + phenylacetate → AMP + Diphosphate + phenylacetyl-CoA(4-) in the cytosol. phenylacetate-CoA ligase (EC 6.2.1.30), no gene assigned.

Pyruvate metabolism
- pyruvate + ATP + Bicarbonate → proton + ADP + hydrogenphosphate + Oxaloacetate in the mitochondrion. pyruvate carboxylase (EC 6.4.1.1), encoded by (PC) or (PC). PMID 6548474. TV Metabolism at a glance

Alkaloid synthesis
- ATP + proton + Coenzyme A + pseudoecgonine → AMP + Diphosphate + Pseudoecgonyl-CoA in the endoplasmic reticulum. Pseudoecgonine CoA transferase (ER), no gene assigned. PMID 8572717. SAB EC 6.2.1.- name uncertain

Vitamin A metabolism
- ATP + Coenzyme A + all-trans-retinoate → AMP + Diphosphate + retinoyl CoA in the cytosol. Retinoyl CoA formation, no gene assigned. PMID 1503811.

Thiamine metabolism
- ATP + Thiamin → proton + AMP + Thiamine diphosphate in the cytosol. Thiamin pyrophosphokinase (EC 2.7.6.2), encoded by TPK1.
- ATP + Thiamine diphosphate → ADP + thiamine(1+) triphosphate(4-) in the cytosol. thiamine-diphosphate kinase (EC 2.7.6.2), no gene assigned. PMID 8522961. also EC 2.7.6.2 - NCD

beta-Alanine metabolism
- ATP + beta-alanine + L-histidine → proton + AMP + Diphosphate + carnosine in the cytosol. L-Histidine:beta-alanine ligase (AMP-forming) Alanine and aspartate metabolism / Histidine metabolism / beta-Alanine metabolism EC:6.3.2.11, encoded by CARNS1. PMID 448355, 487087.

Pyrimidine catabolism
- ATP + Deoxycytidine → ADP + proton + dCMP in the cytosol. ATP:deoxycitidine 5-phosphotransferase Pyrimidine metabolism EC:2.7.1.74, encoded by DCK. PMID 12036920, 1657002, 213049, 8399394, 9342341, 9593124.

CoA catabolism
- ATP + N-[(R)-pantothenoyl]-L-cysteinate ⇌ ADP + proton + N-((R)-4-Phosphopantothenoyl)-L-cysteine in the cytosol. ATP:pantothenate 4-phosphotransferase Pantothenate and CoA biosynthesis EC:2.7.1.33, encoded by PANK3 or PANK2 or PANK1 or PANK4. PMID 10625688, 13630913, 15105273, 15659606, 16040613.
- ATP + N-[(R)-pantothenoyl]-L-cysteinate ⇌ proton + ADP + N-((R)-4-Phosphopantothenoyl)-L-cysteine in the mitochondrion. ATP:pantothenate 4-phosphotransferase Pantothenate and CoA biosynthesis EC:2.7.1.33, encoded by PANK3 or PANK2 or PANK1 or PANK4. PMID 10625688, 13630913, 15105273, 15659606, 16040613.

Lipoate metabolism
- ATP + Lipoate ⇌ Diphosphate + lipoyl-AMP(1-) in the cytosol. RE1944 (EC 2.7.7.63, 6.3.1.20), no gene assigned. PMID 10103005.